Escherichia_albertii_Metacyc (JunGeng/Microbiota-D3): ubiquinol-8 biosynthesis (eukaryotic)
Organism: Escherichia albertii
6 reactions and 6 genes.

1. chorismate lyase, EC 4.1.3.40
   chorismate → 4-Hydroxybenzoate + pyruvate  (system)
   Genes: ubiC

2. 4-hydroxybenzoate octaprenyltransferase, EC 2.5.1.39
   4-Hydroxybenzoate + all-trans-octaprenyl diphosphate → 3-octaprenyl-4-hydroxybenzoate + diphosphate  (system)
   Genes: ubiA

3. 2-methoxy-6-(all-trans-octaprenyl)phenol 4-hydroxylase;2-octaprenyl-6-methoxyphenol hydroxylase
   2-methoxy-6-(all-trans-octaprenyl)phenol + NADPH + oxygen + H+ → NADP+ + 2-methoxy-6-all trans-octaprenyl-1,4-benzoquinol + H2O  (system)
   Genes: WP_059228131.1

4. 2-octaprenyl-6-methoxy-1,4-benzoquinone methylase, EC 2.1.1.201
   2-methoxy-6-all trans-octaprenyl-1,4-benzoquinol + S-Adenosyl-L-methionine → S-adenosyl-L-homocysteine + 6-methoxy-3-methyl-2-all-trans-octaprenyl-1,4-benzoquinol + H+  (system)
   Genes: WP_059239506.1

5. 2-octaprenyl-3-methyl-6-methoxy-1,4-benzoquinol hydroxylase;5-demethoxyubiquinol-8 5-hydroxylase, EC 1.14.99.60
   A(H2) + 6-methoxy-3-methyl-2-all-trans-octaprenyl-1,4-benzoquinol + oxygen → an oxidized electron carrier + 3-demethylubiquinol-8 + H2O  (system)
   Genes: WP_044716047.1

6. 3-demethylubiquinone-8 3-O-methyltransferase, EC 2.1.1.64
   3-demethylubiquinol-8 + S-Adenosyl-L-methionine → S-adenosyl-L-homocysteine + ubiquinol-8 + H+  (system)
   Genes: WP_000990776.1